# Cardiolipin Biosynthesis CL(i-16:0/17:0/a-21:0/22:0) (SMP0237927, PW239674)

Organism: Homo sapiens
Category: Metabolite Pathway / Metabolic

## Description
Cardiolipin (CL) is an important component of the inner mitochondrial membrane where it constitutes about 20% of the total lipid composition. It is essential for the optimal function of numerous enzymes that are involved in mitochondrial energy metabolism (Wikipedia). Cardiolipin biosynthesis occurs mainly in the mitochondria, but there also exists an alternative synthesis route for CDP-diacylglycerol that takes place in the endoplasmic reticulum. This second route may supplement this pathway. All membrane-localized enzymes are coloured dark green in the image. First, dihydroxyacetone phosphate (or glycerone phosphate) from glycolysis is used by the cytosolic enzyme glycerol-3-phosphate dehydrogenase [NAD(+)] to synthesize sn-glycerol 3-phosphate. Second, the mitochondrial outer membrane enzyme glycerol-3-phosphate acyltransferase esterifies an acyl-group to the sn-1 position of sn-glycerol 3-phosphate to form 1-acyl-sn-glycerol 3-phosphate (lysophosphatidic acid or LPA). Third, the enzyme 1-acyl-sn-glycerol-3-phosphate acyltransferase converts LPA into phosphatidic acid (PA or 1,2-diacyl-sn-glycerol 3-phosphate) by esterifying an acyl-group to the sn-2 position of the glycerol backbone. PA is then transferred to the inner mitochondrial membrane to continue cardiolipin synthesis. Fourth, magnesium-dependent phosphatidate cytidylyltransferase catalyzes the conversion of PA into CDP-diacylglycerol. Fifth, CDP-diacylglycerol--glycerol-3-phosphate 3-phosphatidyltransferase synthesizes phosphatidylglycerophosphate (PGP). Sixth, phosphatidylglycerophosphatase and protein-tyrosine phosphatase dephosphorylates PGP to form phosphatidylglycerol (PG). Last, cardiolipin synthase catalyzes the synthesis of cardiolipin by transferring a phosphatidyl group from a second CDP-diacylglycerol to PG. It requires a divalent metal cation cofactor.

## Reactions among these elements
1. Dihydroxyacetone phosphate + NADH => Glycerol 3-phosphate + NAD; enzyme: Glycerol-3-phosphate dehydrogenase [NAD(+)], cytoplasmic (GPD1)

## Proteins
Glycerol-3-phosphate dehydrogenase [NAD(+)], cytoplasmic (GPD1, P21695); 1-Acyl-sn-glycerol-3-phosphate acyltransferase epsilon (AGPAT5, Q9NUQ2); Phosphatidate cytidylyltransferase 2 (CDS2, O95674); CDP-diacylglycerol--glycerol-3-phosphate 3-phosphatidyltransferase, mitochondrial (PGS1, Q32NB8); Phosphatidylglycerophosphatase and protein-tyrosine phosphatase 1 (PTPMT1, Q8WUK0); Cardiolipin synthase (CRLS1, Q9UJA2); Glycerol-3-phosphate acyltransferase

## Genes in the diagram
GPAM

## Metabolites
Coenzyme A; Cytidine monophosphate; Cytidine triphosphate; Dihydroxyacetone phosphate; Glycerol 3-phosphate; Heptadecanoyl-CoA; Hydrogen Ion; Isohexadecanoyl-CoA; NAD; NADH; PG(16:0/16:0); Phosphate; Pyrophosphate; Water

## References
PMID 16678169, PMID 21173190, PMID 22409430, PMID 18238778, PMID 16460752, PMID 24549054, PMID 7772607, PMID 14702039, PMID 17974005